Carbon fixation in photosynthetic organisms - Francisella tularensis subsp. holarctica 425
KEGG pathway ftz00710
Organism: Francisella tularensis subsp. holarctica 425 (Prokaryotes > Bacteria > other Gammaproteobacteria > Francisella)
Genes are placed on KEGG's reference pathway by orthology. The organism may not use every step.
Class: Metabolism > Energy metabolism

## Reductive pentose phosphate cycle (Calvin cycle) (module M00165, partly present)
1. CO2 + D-Ribulose 1,5-bisphosphate => 3-Phospho-D-glycerate. Reaction R00024. No gene is listed for this step.
2. 3-Phospho-D-glycerate => 3-Phospho-D-glyceroyl phosphate. ATP + 3-Phospho-D-glycerate <=> ADP + 3-Phospho-D-glyceroyl phosphate (R01512, EC 2.7.2.3). Catalysed by phosphoglycerate kinase: CH68_1233.
3. 3-Phospho-D-glyceroyl phosphate => D-Glyceraldehyde 3-phosphate. D-Glyceraldehyde 3-phosphate + Orthophosphate + NAD+ <=> 3-Phospho-D-glyceroyl phosphate + NADH + H+ (R01061, EC 1.2.1.12). Catalysed by glyceraldehyde 3-phosphate dehydrogenase (phosphorylating): gap (CH68_1232).
4. D-Glyceraldehyde 3-phosphate <=> Glycerone phosphate (R01015, EC 5.3.1.1). Catalysed by triosephosphate isomerase (TIM): tpiA (CH68_1933).
5. D-Glyceraldehyde 3-phosphate + Glycerone phosphate => D-Fructose 1,6-bisphosphate. D-Fructose 1,6-bisphosphate <=> Glycerone phosphate + D-Glyceraldehyde 3-phosphate (R01068, EC 4.1.2.13). Catalysed by fructose-bisphosphate aldolase, class II: fba (CH68_1235).
6. D-Fructose 1,6-bisphosphate => D-Fructose 6-phosphate. D-Fructose 1,6-bisphosphate + H2O <=> D-Fructose 6-phosphate + Orthophosphate (R00762, EC 3.1.3.11). Catalysed by fructose-1,6-bisphosphatase II: glpX (CH68_1839).
7. D-Fructose 6-phosphate + D-Glyceraldehyde 3-phosphate <=> D-Erythrose 4-phosphate + D-Xylulose 5-phosphate (R01067, EC 2.2.1.1). Catalysed by transketolase: tkt (CH68_1231).
8. D-Erythrose 4-phosphate + Glycerone phosphate => Sedoheptulose 1,7-bisphosphate. Sedoheptulose 1,7-bisphosphate <=> Glycerone phosphate + D-Erythrose 4-phosphate (R01829, EC 4.1.2.13). Catalysed by fructose-bisphosphate aldolase, class II: fba.
9. From the product of step 7: D-Erythrose 4-phosphate + D-Fructose 6-phosphate => Sedoheptulose 7-phosphate + D-Glyceraldehyde 3-phosphate. Sedoheptulose 7-phosphate + D-Glyceraldehyde 3-phosphate <=> D-Erythrose 4-phosphate + D-Fructose 6-phosphate (R08575, EC 2.2.1.2). Catalysed by transaldolase: tal (CH68_1191).
10. From the product of step 8: Sedoheptulose 1,7-bisphosphate => Sedoheptulose 7-phosphate. Reaction R01845. No gene is listed for this step.
11. Sedoheptulose 7-phosphate + D-Glyceraldehyde 3-phosphate <=> D-Ribose 5-phosphate + D-Xylulose 5-phosphate (R01641, EC 2.2.1.1). Catalysed by transketolase: tkt.
12. D-Ribose 5-phosphate <=> D-Ribulose 5-phosphate (R01056, EC 5.3.1.6). Catalysed by ribose 5-phosphate isomerase A: rpiA (CH68_795).
13. From the product of step 11: D-Xylulose 5-phosphate => D-Ribulose 5-phosphate. D-Ribulose 5-phosphate <=> D-Xylulose 5-phosphate (R01529, EC 5.1.3.1). Catalysed by ribulose-phosphate 3-epimerase: rpe (CH68_1560).
14. D-Ribulose 5-phosphate => D-Ribulose 1,5-bisphosphate. Reaction R01523. No gene is listed for this step.

## Further reactions
* Oxaloacetate => (S)-Malate. (S)-Malate + NAD+ <=> Oxaloacetate + NADH + H+ (R00342, EC 1.1.1.37). Catalysed by malate dehydrogenase: mdh (CH68_1059).
* Pyruvate => Phosphoenolpyruvate. ATP + Pyruvate + Orthophosphate <=> AMP + Phosphoenolpyruvate + Diphosphate (R00206, EC 2.7.9.1). Catalysed by pyruvate, orthophosphate dikinase: ppdK (CH68_133).
* Oxaloacetate => Phosphoenolpyruvate. ATP + Oxaloacetate <=> ADP + Phosphoenolpyruvate + CO2 (R00341, EC 4.1.1.49). Catalysed by phosphoenolpyruvate carboxykinase (ATP): CH68_1749.

## Compounds on the reference map, across all species
H2O; CO2; Pyruvate; Oxaloacetate; L-Alanine; L-Aspartate; Phosphoenolpyruvate; D-Fructose 6-phosphate; Glycerone phosphate; D-Ribose 5-phosphate; D-Glyceraldehyde 3-phosphate; (S)-Malate; 3-Phospho-D-glycerate; D-Ribulose 5-phosphate; D-Xylulose 5-phosphate; 3-Phospho-D-glyceroyl phosphate; D-Erythrose 4-phosphate; D-Fructose 1,6-bisphosphate; Sedoheptulose 1,7-bisphosphate; D-Ribulose 1,5-bisphosphate; Sedoheptulose 7-phosphate

## Related pathways
* Glycolysis / Gluconeogenesis; Phenylalanine, tyrosine and tryptophan biosynthesis; Glyoxylate and dicarboxylate metabolism; Other carbon fixation pathways
